SRR9275479.asm1 (Gibbons-Lab/2021_microbiome_course_data): Anaplerotic Reactions
Organism: an organism or community that the file does not name
4 reactions and 4 genes.
The model file names no subsystems; reactions are grouped by the subsystem or pathway that their identifiers have in BiGG, VMH, KEGG or MetaCyc, so a group may be only a fragment of its pathway.

1. Malic enzyme (NADP), EC 1.1.1.40
   L-Malate + NADP+ => CO2 + NADPH + Pyruvate  (cytosol)
   Genes: k141_15_127

2. Inorganic diphosphatase, EC 3.6.1.1
   H2O + Diphosphate => H+ + 2 Phosphate  (cytosol)
   Genes: k141_19_79 or k141_5_32

3. Inorganic triphosphatase, EC 3.6.1.25
   H2O + Inorganic triphosphate => H+ + Phosphate + Diphosphate  (cytosol)
   Genes: k141_5_32

4. Phosphoenolpyruvate carboxylase, EC 4.1.1.31
   CO2 + H2O + Phosphoenolpyruvate => H+ + Oxaloacetate + Phosphate  (cytosol)
   Genes: k141_35_33